Transport, chloroplast in Chlamydomonas reinhardtii
Subsystem of iCre1355_hetero (FarukEfe/McMasterU-iGEM-2025-Modelling), a genome-scale metabolic model of Chlamydomonas reinhardtii. It holds 132 reactions and 70 genes.

1. 1-Aminocyclopropane-1-carboxylate transport, chloroplast
   1-Aminocyclopropane-1-carboxylate [cytosol] <-> 1-Aminocyclopropane-1-carboxylate [chloroplast]

2. 2,3-Dihydroxy-3-methylbutanoate transport, chloroplast
   (R)-2,3-Dihydroxy-3-methylbutanoate [cytosol] <-> (R)-2,3-Dihydroxy-3-methylbutanoate [chloroplast]

3. 2,3-Dihydroxy-3-methylpentanoate transport, chloroplast
   (R)-2,3-Dihydroxy-3-methylpentanoate [cytosol] <-> (R)-2,3-Dihydroxy-3-methylpentanoate [chloroplast]

4. 2-Phosphoglycolate transport via passive diffusion, chloroplast
   2-Phosphoglycolate [chloroplast] <-> 2-Phosphoglycolate [cytosol]

5. glycerate transport, chloroplast
   D-Glycerate 2-phosphate [cytosol] <-> D-Glycerate 2-phosphate [chloroplast]

6. 3-Carboxy-3-hydroxy-4-methylpentanoate transport, chloroplast
   3-Carboxy-3-hydroxy-4-methylpentanoate [cytosol] <-> 3-Carboxy-3-hydroxy-4-methylpentanoate [chloroplast]

7. 3-Methyl-2-oxobutanoate transport, chloroplast
   3-Methyl-2-oxobutanoate [cytosol] <-> 3-Methyl-2-oxobutanoate [chloroplast]

8. 3-Phospho-D-glycerate transport via triose phosphate translocator (from chloroplast)
   3-Phospho-D-glycerate [cytosol] + Phosphate [chloroplast] <-> 3-Phospho-D-glycerate [chloroplast] + Phosphate [cytosol]
   Genes: Cre14.g622700.t1.2 or Cre15.g643385.t1.1 or Cre02.g106200.t1.2 or Cre08.g363600.t1.2 or Cre09.g415900.t1.2

9. 4-aminobutanoate transport via diffusion, chloroplast
   4-Aminobutanoate [cytosol] <-> 4-Aminobutanoate [chloroplast]

10. 5-Methylthioadenosine transport via diffusion, chloroplast
   5-Methylthioadenosine [cytosol] <-> 5-Methylthioadenosine [chloroplast]

11. 6-phospho-D-glucono-1,5-lactone transport via diffusion, chloroplast
   6-phospho-D-glucono-1,5-lactone [cytosol] <-> 6-phospho-D-glucono-1,5-lactone [chloroplast]

12. Acetyl-CoA:CoA antiporter, chloroplast
   Acetyl-CoA [cytosol] + CoA [chloroplast] <-> Acetyl-CoA [chloroplast] + CoA [cytosol]
   Genes: Cre07.g339554.t1.2

13. acetate transport, chloroplast
   Acetate [cytosol] <-> Acetate [chloroplast]

14. AIR transport, chloroplast
   5-amino-1-(5-phospho-D-ribosyl)imidazole [cytosol] <-> 5-amino-1-(5-phospho-D-ribosyl)imidazole [chloroplast] + H+ [chloroplast]

15. 2-oxoglutarate transport to chloroplast by sodium-ion symport
   2-Oxoglutarate [cytosol] + Sodium [cytosol] <-> 2-Oxoglutarate [chloroplast] + Sodium [chloroplast]

16. aKG/malate antiport
   2-Oxoglutarate [cytosol] + L-Malate [chloroplast] <-> 2-Oxoglutarate [chloroplast] + L-Malate [cytosol]
   Genes: Cre17.g713350.t1.2

17. L-malate transport to chloroplast by sodium-ion symport
   L-Malate [cytosol] + Sodium [cytosol] <-> L-Malate [chloroplast] + Sodium [chloroplast]

18. malate/oxaloacetate shuttle, chloroplast
   L-Malate [chloroplast] + Oxaloacetate [cytosol] -> L-Malate [cytosol] + Oxaloacetate [chloroplast]

19. malate/glutamate antiport
   L-Malate [cytosol] + L-Glutamate [chloroplast] -> L-Malate [chloroplast] + L-Glutamate [cytosol]
   Genes: Cre17.g713200.t1.1 or Cre17.g713350.t1.2 or Cre06.g260450.t1.2

20. beta-alanine transport, chloroplast
   beta-Alanine [cytosol] <-> beta-Alanine [chloroplast]

21. S-Adenosylmethioninamine transport via diffusion, chloroplast
   S-Adenosylmethioninamine [cytosol] <-> S-Adenosylmethioninamine [chloroplast]

22. AMP transport, chloroplast
   AMP [cytosol] <-> AMP [chloroplast]

23. Aspartate:Na+ symporter, chloroplast
   L-Aspartate [cytosol] + Sodium [cytosol] <-> L-Aspartate [chloroplast] + Sodium [chloroplast]
   Genes: Cre10.g456400.t1.1 or Cre10.g456400.t2.1

24. Amino acid transporter (asp-L), chloroplast
   L-Aspartate [cytosol] + H+ [cytosol] <-> L-Aspartate [chloroplast] + H+ [chloroplast]
   Genes: Cre06.g264450.t1.2

25. aspartate semialdehyde transport, chloroplast
   L-Aspartate 4-semialdehyde [cytosol] <-> L-Aspartate 4-semialdehyde [chloroplast]

26. CMP transport via diffusion, chloroplast
   CMP [cytosol] <-> CMP [chloroplast]

27. CoA transporter, chloroplast
   CoA [cytosol] <-> CoA [chloroplast]

28. CTP transport via diffusion, chloroplast
   CTP [cytosol] <-> CTP [chloroplast]

29. cysteine transport, chloroplast
   L-Cysteine [cytosol] <-> L-Cysteine [chloroplast]

30. Dihydroxyacetone phosphate transport via triose-phosphate translocator (from chloroplast)
   Dihydroxyacetone phosphate [cytosol] + Phosphate [chloroplast] <-> Dihydroxyacetone phosphate [chloroplast] + Phosphate [cytosol]
   Genes: Cre14.g622700.t1.2 or Cre15.g643385.t1.1 or Cre02.g106200.t1.2 or Cre08.g363600.t1.2 or Cre09.g415900.t1.2

31. dimethylallyl-diphosphate transport
   Dimethylallyl diphosphate [chloroplast] <-> Dimethylallyl diphosphate [cytosol]

32. ethanol transport to chloroplast (diffusion)
   Ethanol [cytosol] <-> Ethanol [chloroplast]

33. fatty acid transport (16:0)
   Hexadecanoate (n-C16:0) [chloroplast] <-> Hexadecanoate (n-C16:0) [cytosol]

34. fatty acid transport (16:1(9Z))
   Hexadecenoate (16:1(9Z)) [chloroplast] <-> Hexadecenoate (16:1(9Z)) [cytosol]

35. fatty acid transport (18:0)
   octadecanoate (n-C18:0) [chloroplast] <-> octadecanoate (n-C18:0) [cytosol]

36. fatty acid transport (18:1(11Z))
   octadecenoate (18:1(11Z)) [chloroplast] <-> octadecenoate (18:1(11Z)) [cytosol]

37. fatty acid transport (18:1(9Z))
   octadecenoate (18:1(9Z)) [chloroplast] <-> octadecenoate (18:1(9Z)) [cytosol]

38. FADH2 transport, chloroplast
   FADH2 [cytosol] <-> FADH2 [chloroplast]

39. FAD transport by free diffusion, chloroplast
   FAD [cytosol] <-> FAD [chloroplast]

40. farnesyl pyrophosphate transport
   trans,trans-Farnesyl diphosphate [chloroplast] <-> trans,trans-Farnesyl diphosphate [cytosol]

41. Glucose 1-phosphate:pi antiporter, chloroplast
   D-Glucose 1-phosphate [cytosol] + Phosphate [chloroplast] <-> D-Glucose 1-phosphate [chloroplast] + Phosphate [cytosol]
   Genes: Cre14.g622700.t1.2 or Cre15.g643385.t1.1 or Cre02.g106200.t1.2 or Cre08.g363600.t1.2 or Cre09.g415900.t1.2

42. Glyceraldehyde 3-phosphate transport via triose-phosphate translocator (from chloroplast)
   D-glyceraldehyde 3-phosphate [cytosol] + Phosphate [chloroplast] <-> D-glyceraldehyde 3-phosphate [chloroplast] + Phosphate [cytosol]
   Genes: Cre14.g622700.t1.2 or Cre15.g643385.t1.1 or Cre02.g106200.t1.2 or Cre08.g363600.t1.2 or Cre09.g415900.t1.2

43. alpha-glucose 6-phosphate:pi antiporter, chloroplast
   alpha-D-glucose 6 phosphate [cytosol] + Phosphate [chloroplast] <-> alpha-D-glucose 6 phosphate [chloroplast] + Phosphate [cytosol]
   Genes: Cre14.g622700.t1.2 or Cre15.g643385.t1.1 or Cre02.g106200.t1.2 or Cre08.g363600.t1.2 or Cre09.g415900.t1.2

44. beta-glucose 6-phosphate:pi antiporter, chloroplast
   beta-D-glucose 6-phosphate [cytosol] + Phosphate [chloroplast] <-> beta-D-glucose 6-phosphate [chloroplast] + Phosphate [cytosol]
   Genes: Cre14.g622700.t1.2 or Cre15.g643385.t1.1 or Cre02.g106200.t1.2 or Cre08.g363600.t1.2 or Cre09.g415900.t1.2

45. Galactose:H+ symporter, chloroplast
   D-Galactose [cytosol] + H+ [cytosol] <-> D-Galactose [chloroplast] + H+ [chloroplast]
   Genes: Cre03.g206800.t1.1

46. Vacuolar amino acid transporter (gln-L), chloroplast
   L-Glutamine [cytosol] + H+ [cytosol] <-> L-Glutamine [chloroplast] + H+ [chloroplast]
   Genes: Cre13.g572200.t1.2

47. glycolate transport, chloroplast
   Glycolate [cytosol] <-> Glycolate [chloroplast]

48. Glycerol:H+ symporter, chloroplast
   Glycerol [cytosol] + H+ [cytosol] <-> Glycerol [chloroplast] + H+ [chloroplast]
   Genes: Cre14.g617150.t1.1

49. Neutral amino acid transporter (gly), chloroplast
   Glycine [cytosol] + Sodium [cytosol] <-> Glycine [chloroplast] + Sodium [chloroplast]
   Genes: Cre02.g112000.t1.1

50. Amino acid transporter (gly), chloroplast
   Glycine [cytosol] + H+ [cytosol] <-> Glycine [chloroplast] + H+ [chloroplast]
   Genes: Cre01.g041050.t1.1 or Cre01.g041050.t2.1 or Cre07.g329050.t1.2

51. geranyl pyrophosphate transport
   Geranyl diphosphate [chloroplast] <-> Geranyl diphosphate [cytosol]

52. H2O transport, chloroplast
   H2O [cytosol] -> H2O [chloroplast]
   Genes: Cre12.g549300.t1.2 or Cre17.g711250.t1.2

53. hydrogen transport, chloroplast
   H2 [cytosol] <-> H2 [chloroplast]

54. homocysteine transport, chloropalst
   L-Homocysteine [cytosol] <-> L-Homocysteine [chloroplast]

55. homogentisate transport
   Homogentisate [cytosol] <-> Homogentisate [chloroplast]

56. Amino acid transporter (his-L), chloroplast
   L-Histidine [cytosol] + H+ [cytosol] <-> L-Histidine [chloroplast] + H+ [chloroplast]
   Genes: Cre01.g041050.t1.1 or Cre01.g041050.t2.1 or Cre07.g329050.t1.2

57. Vacuolar amino acid transporter (ile-L), chloroplast
   L-Isoleucine [cytosol] + H+ [cytosol] <-> L-Isoleucine [chloroplast] + H+ [chloroplast]
   Genes: Cre13.g572200.t1.2

58. IMP transport, chloroplast
   IMP [cytosol] <-> IMP [chloroplast]

59. isopentenyl-diphosphate transport
   Isopentenyl diphosphate [chloroplast] <-> Isopentenyl diphosphate [cytosol]

60. Vacuolar amino acid transporter (leu-L), chloroplast
   L-Leucine [cytosol] + H+ [cytosol] <-> L-Leucine [chloroplast] + H+ [chloroplast]
   Genes: Cre13.g572200.t1.2

61. linoleic acid transport, chloroplast
   linoleic acid (all cis C18:2) n-6 [cytosol] <-> linoleic acid (all cis C18:2) n-6 [chloroplast]

62. mannose transport, chloroplast
   D-Mannose [cytosol] <-> D-Mannose [chloroplast]

63. 5,10-Methenyltetrahydrofolate uptake carrier, chloroplast
   5,10-Methenyltetrahydrofolate [cytosol] + H+ [cytosol] <-> 5,10-Methenyltetrahydrofolate [chloroplast] + H+ [chloroplast]
   Genes: Cre06.g311000.t1.1 or Cre14.g615900.t1.1

64. Divalent cation (Mg2+) transport system, chloroplast
   Magnesium [cytosol] <-> Magnesium [chloroplast]
   Genes: Cre13.g564650.t1.1

65. Na+/H+ antiporter, chloroplast
   H+ [chloroplast] + Sodium [cytosol] <-> H+ [cytosol] + Sodium [chloroplast]
   Genes: Cre16.g671250.t1.2 or Cre09.g395288.t1.1

66. Voltage-sensitive Na+ channel, chloroplast
   Sodium [cytosol] <-> Sodium [chloroplast]
   Genes: Cre16.g665100.t1.1

67. nadh transport, chloroplast
   NADH [cytosol] <-> NADH [chloroplast]

68. NADP transport  by free diffusion, chloroplast
   NADP+ [cytosol] <-> NADP+ [chloroplast]

69. ammonia transport, chloroplast
   Ammonium [cytosol] + H+ [cytosol] <-> Ammonium [chloroplast] + H+ [chloroplast]
   Genes: Cre13.g569850.t1.2 or Cre02.g111050.t1.1 or Cre03.g159254.t1.2 or Cre03.g159254.t2.1 or Cre07.g355650.t1.1 or Cre09.g400750.t1.2 or Cre14.g629920.t1.1 or Cre06.g293051.t1.1 or Cre12.g531000.t1.2 or Cre12.g531000.t2.1

70. nitrite transport, chloroplast
   Nitrite [cytosol] <-> Nitrite [chloroplast]
   Genes: Cre02.g110800.t1.1 or Cre09.g396000.t1.2 or Cre09.g410800.t1.2

71. O2 transport (diffusion), chloroplast
   O2 [cytosol] <-> O2 [chloroplast]

72. PAPS:PAP antiporter, chloroplast
   3'-Phosphoadenylyl sulfate [chloroplast] + Adenosine 3',5'-bisphosphate [cytosol] <-> 3'-Phosphoadenylyl sulfate [cytosol] + Adenosine 3',5'-bisphosphate [chloroplast]
   Genes: Cre06.g260100.t1.2

73. protoheme transport (chloroplast)
   Protoheme [chloroplast] <-> Protoheme [cytosol]

74. phenylalanine transport, chloroplast
   L-Phenylalanine [cytosol] <-> L-Phenylalanine [chloroplast]

75. palmitoyl-CoA transport (chloroplast)
   Palmitoyl-CoA (n-C16:0CoA) [cytosol] <-> Palmitoyl-CoA (n-C16:0CoA) [chloroplast]

76. propanoate transport, chloroplast
   Propionate (n-C3:0) [cytosol] <-> Propionate (n-C3:0) [chloroplast]

77. propanoyl-CoA transport, chloroplast
   Propanoyl-CoA [cytosol] <-> Propanoyl-CoA [chloroplast]

78. prephenate transport, chloroplast
   Prephenate [cytosol] <-> Prephenate [chloroplast]

79. putrecine:proton antiporter (reversible), chloroplast
   Putrescine [cytosol] + H+ [chloroplast] <-> Putrescine [chloroplast] + H+ [cytosol]
   Genes: Cre02.g095076.t1.1

80. pyruvate transport by free diffusion, chloroplast
   Pyruvate [cytosol] <-> Pyruvate [chloroplast]

81. Ribose 5-phosphate exchange, chloroplast
   alpha-D-Ribose 5-phosphate [cytosol] <-> alpha-D-Ribose 5-phosphate [chloroplast]

82. riboflavin transport, chloroplast
   Riboflavin [cytosol] <-> Riboflavin [chloroplast]

83. Neutral amino acid transporter (ser-L), chloroplast
   L-Serine [cytosol] + Sodium [cytosol] <-> L-Serine [chloroplast] + Sodium [chloroplast]
   Genes: Cre02.g112000.t1.1

84. Amino acid transporter (ser-L), chloroplast
   L-Serine [cytosol] + H+ [cytosol] <-> L-Serine [chloroplast] + H+ [chloroplast]
   Genes: Cre01.g041050.t1.1 or Cre01.g041050.t2.1 or Cre07.g329050.t1.2

85. sulfite tranport, chloroplast
   HSO3- [cytosol] <-> HSO3- [chloroplast]

86. sulfolipid transport (18:1(11Z)/16:0)
   Sulfoquinovosyldiacylglycerol (1-(11Z)-octadecenoyl,2-hexadecanoyl, 18:1(11Z)/16:0) [chloroplast] <-> Sulfoquinovosyldiacylglycerol (1-(11Z)-octadecenoyl,2-hexadecanoyl, 18:1(11Z)/16:0) [cytosol]

87. sulfolipid transport (18:1(9Z)/16:0)
   Sulfoquinovosyldiacylglycerol (1-(9Z)-octadecenoyl,2-hexadecanoyl, 18:1(9Z)/16:0) [chloroplast] <-> Sulfoquinovosyldiacylglycerol (1-(9Z)-octadecenoyl,2-hexadecanoyl, 18:1(9Z)/16:0) [cytosol]

88. succinate-fumarate antiport, chloroplast
   Fumarate [chloroplast] + Succinate [cytosol] <-> Fumarate [cytosol] + Succinate [chloroplast]

89. Neutral amino acid transporter (thr-L), chloroplast
   L-Threonine [cytosol] + Sodium [cytosol] <-> L-Threonine [chloroplast] + Sodium [chloroplast]
   Genes: Cre02.g112000.t1.1

90. Amino acid transporter (thr-L), chloroplast
   L-Threonine [cytosol] + H+ [cytosol] <-> L-Threonine [chloroplast] + H+ [chloroplast]
   Genes: Cre01.g041050.t1.1 or Cre01.g041050.t2.1 or Cre07.g329050.t1.2

91. Tryptophan permease, chloroplast
   L-Tryptophan [cytosol] + H+ [cytosol] <-> L-Tryptophan [chloroplast] + H+ [chloroplast]
   Genes: Cre13.g572200.t1.2

92. Tyrosine permease, chloroplast
   L-Tyrosine [cytosol] + H+ [cytosol] <-> L-Tyrosine [chloroplast] + H+ [chloroplast]
   Genes: Cre13.g572200.t1.2

93. UDP-glucose antiporter, chloroplast
   UDP-glucose [cytosol] + UDP [chloroplast] <-> UDP-glucose [chloroplast] + UDP [cytosol]
   Genes: Cre01.g032050.t1.2

94. UDP transport via diffusion, chloroplast
   UDP [cytosol] <-> UDP [chloroplast]

95. Amino acid transporter (val-L), chloroplast
   L-Valine [cytosol] + H+ [cytosol] <-> L-Valine [chloroplast] + H+ [chloroplast]
   Genes: Cre01.g041050.t1.1 or Cre01.g041050.t2.1 or Cre07.g329050.t1.2

96. reduced glutathione transport via diffusion, chloroplast
   Reduced glutathione [chloroplast] <-> Reduced glutathione [cytosol]

97. Ascorbate transport, chloroplast
   Ascorbate [cytosol] <-> Ascorbate [chloroplast]

98. biotin transport, chloroplast
   Biotin [cytosol] <-> Biotin [chloroplast]

99. 5'-Deoxyadenosine transport, mitochondria
   5'-Deoxyadenosine [cytosol] <-> 5'-Deoxyadenosine [mitochondria]

100. 5'-Deoxyadenosine transport, chloroplast
   5'-Deoxyadenosine [cytosol] <-> 5'-Deoxyadenosine [chloroplast]

101. Amino acid transporter (met), chloroplast
   L-Methionine [cytosol] + H+ [cytosol] <-> L-Methionine [chloroplast] + H+ [chloroplast]
   Genes: Cre01.g041050.t1.1 or Cre01.g041050.t2.1 or Cre07.g329050.t1.2

102. Thiamine diphosphate transport, chloroplast
   Thiamine diphosphate [cytosol] <-> Thiamine diphosphate [chloroplast]

103. hydrogen peroxide transport via diffusion, chloroplast
   Hydrogen peroxide [cytosol] <-> Hydrogen peroxide [chloroplast]

104. GTP transport via diffusion, chloroplast
   GTP [cytosol] <-> GTP [chloroplast]

105. sulfate transport, chloroplast
   Sulfate [cytosol] <-> Sulfate [chloroplast]
   Genes: Cre06.g257000.t1.2 and Cre07.g348600.t1.1

106. (2R,3Z)-phycocyanobilin transport, chloroplast
   (2R,3Z)-phycocyanobilin [cytosol] <-> (2R,3Z)-phycocyanobilin [chloroplast]

107. Carbon monoxide transport, chloroplast
   Carbon monoxide [cytosol] <-> Carbon monoxide [chloroplast]

108. Gamma-aminobutyric acid permease, chloroplast
   4-Aminobutanoate [cytosol] + H+ [cytosol] -> 4-Aminobutanoate [chloroplast] + H+ [chloroplast]
   Genes: Cre04.g226150.t1.1

109. efflux pump for O-acetylserine, chloroplast
   O-Acetyl-L-serine [chloroplast] -> O-Acetyl-L-serine [cytosol]
   Genes: Cre12.g507950.t1.1

110. ADP/ATP transporter, chloroplast
   ADP [cytosol] + ATP [chloroplast] + 3 H+ [cytosol] -> ADP [chloroplast] + ATP [cytosol] + 3 H+ [chloroplast]
   Genes: Cre17.g697950.t1.1 or Cre08.g358526.t1.1

111. CO2 chloroplast transport
   CO2 [cytosol] -> CO2 [chloroplast]

112. Fructose-6-phosphate transport via hexose-phosphate translocator, chloroplast
   beta-D-Fructose 6-phosphate [chloroplast] + Phosphate [cytosol] -> beta-D-Fructose 6-phosphate [cytosol] + Phosphate [chloroplast]

113. beta-fructose 6-phosphate transport, chloroplast
   beta-D-Fructose 6-phosphate [chloroplast] -> beta-D-Fructose 6-phosphate [cytosol]

114. ferrous iron transport, chloroplast
   Fe2+ [cytosol] -> Fe2+ [chloroplast]
   Genes: (Cre07.g355150.t1.1 and Cre07.g355100.t1.2) or (Cre01.g066187.t1.1 and Cre12.g530350.t1.1) or Cre13.g573950.t1.1

115. ferric iron transport (ABC-type), chloroplast, EC 3.6.3.30
   Fe3+ [cytosol] + ATP [cytosol] + H2O [cytosol] -> Fe3+ [chloroplast] + ADP [cytosol] + Phosphate [cytosol] + H+ [cytosol]

116. formate transport out via proton symport, chloroplast
   Formate [chloroplast] + H+ [chloroplast] -> Formate [cytosol] + H+ [cytosol]
   Genes: Cre12.g541250.t1.2 or Cre06.g309000.t1.2

117. Glutamate:gamma-aminobutyrate antiporter, chloroplast irreversible
   4-Aminobutanoate [cytosol] + L-Glutamate [chloroplast] -> 4-Aminobutanoate [chloroplast] + L-Glutamate [cytosol]
   Genes: Cre06.g292350.t1.2

118. Glutamate:Na+ symporter, chloroplast
   L-Glutamate [chloroplast] + Sodium [chloroplast] -> L-Glutamate [cytosol] + Sodium [cytosol]
   Genes: Cre10.g456400.t1.1 or Cre10.g456400.t2.1

119. Amino acid transporter (glu-L), chloroplast
   L-Glutamate [chloroplast] + H+ [chloroplast] -> L-Glutamate [cytosol] + H+ [cytosol]
   Genes: Cre06.g264450.t1.2

120. glycerol 3-phosphate transport (chloroplast)
   Glycerol 3-phosphate [chloroplast] -> Glycerol 3-phosphate [cytosol]
   Genes: Cre12.g503000.t1.2

121. hco3 transport, chloroplast
   H+ [cytosol] + Bicarbonate [cytosol] -> H+ [chloroplast] + Bicarbonate [chloroplast]

122. Na+-translocating F-type ATPase, chloroplast, EC 3.6.3.15, 3.6.3.7
   Sodium [chloroplast] + ATP [chloroplast] + H2O [chloroplast] -> Sodium [cytosol] + ADP [chloroplast] + Phosphate [chloroplast] + H+ [chloroplast]
   Genes: Cre11.g467569.t1.1

123. NADPH transport
   NADPH [chloroplast] -> NADPH [cytosol]

124. nad transport, chloroplast
   NAD+ [cytosol] -> NAD+ [chloroplast]

125. Phosphoenolpyruvate:Pi antiporter, chloroplast
   Phosphoenolpyruvate [cytosol] + Phosphate [chloroplast] -> Phosphoenolpyruvate [chloroplast] + Phosphate [cytosol]
   Genes: Cre02.g106200.t1.2 or Cre03.g162000.t1.2 or Cre06.g263850.t1.1 or Cre08.g379350.t1.1 or Cre08.g382350.t1.2

126. Pi:Na+ symporter, chloroplast
   Phosphate [chloroplast] + Sodium [chloroplast] -> Phosphate [cytosol] + Sodium [cytosol]
   Genes: Cre12.g489400.t1.2 or Cre12.g491600.t1.1 or Cre02.g144650.t1.2 or Cre02.g144750.t1.1 or Cre02.g144700.t1.2

127. PPI chloroplast transport
   Diphosphate [chloroplast] + H+ [chloroplast] -> Diphosphate [cytosol]

128. Thiosulfate porter, chloroplast, EC 3.6.3.25
   Thiosulfate [cytosol] + ATP [cytosol] + H2O [cytosol] -> Thiosulfate [chloroplast] + ADP [cytosol] + Phosphate [cytosol] + H+ [cytosol]
   Genes: Cre06.g257000.t1.2 and (Cre07.g348600.t1.1 or Cre06.g273750.t1.1)

129. S-Adenosyl-L-methionine reversible transport, chloroplast
   S-Adenosyl-L-homocysteine [cytosol] + S-Adenosyl-L-methionine [chloroplast] <-> S-Adenosyl-L-homocysteine [chloroplast] + S-Adenosyl-L-methionine [cytosol]
   Genes: Cre06.g286250.t1.2

130. S-Adenosyl-L-methionine transport, chloroplast
   S-Adenosyl-L-methionine [cytosol] <-> S-Adenosyl-L-methionine [chloroplast]

131. UDP-galactose:UMP antiporter, chloroplast
   UDP-galactose [cytosol] + UMP [chloroplast] <-> UDP-galactose [chloroplast] + UMP [cytosol]
   Genes: Cre01.g032050.t1.2

132. UMP transport via diffusion, chloroplast
   UMP [cytosol] <-> UMP [chloroplast]

Genes: Cre14.g622700.t1.2, Cre15.g643385.t1.1, Cre02.g106200.t1.2, Cre08.g363600.t1.2, Cre09.g415900.t1.2, Cre07.g339554.t1.2, Cre17.g713350.t1.2, Cre06.g286250.t1.2, Cre10.g456400.t1.1, Cre10.g456400.t2.1, Cre06.g264450.t1.2, Cre03.g206800.t1.1, Cre13.g572200.t1.2, Cre14.g617150.t1.1, Cre02.g112000.t1.1, Cre01.g041050.t1.1, Cre01.g041050.t2.1, Cre07.g329050.t1.2, Cre12.g549300.t1.2, Cre17.g711250.t1.2, Cre06.g311000.t1.1, Cre14.g615900.t1.1, Cre13.g564650.t1.1, Cre16.g671250.t1.2, Cre09.g395288.t1.1, Cre16.g665100.t1.1, Cre13.g569850.t1.2, Cre02.g111050.t1.1, Cre03.g159254.t1.2, Cre03.g159254.t2.1, Cre07.g355650.t1.1, Cre09.g400750.t1.2, Cre14.g629920.t1.1, Cre06.g293051.t1.1, Cre12.g531000.t1.2, Cre12.g531000.t2.1, Cre02.g110800.t1.1, Cre09.g396000.t1.2, Cre09.g410800.t1.2, Cre06.g260100.t1.2, Cre02.g095076.t1.1, Cre01.g032050.t1.2, Cre06.g257000.t1.2, Cre07.g348600.t1.1, Cre04.g226150.t1.1, Cre12.g507950.t1.1, Cre17.g697950.t1.1, Cre08.g358526.t1.1, Cre07.g355150.t1.1, Cre07.g355100.t1.2, Cre01.g066187.t1.1, Cre12.g530350.t1.1, Cre13.g573950.t1.1, Cre12.g541250.t1.2, Cre06.g309000.t1.2, Cre06.g292350.t1.2, Cre12.g503000.t1.2, Cre17.g713200.t1.1, Cre06.g260450.t1.2, Cre11.g467569.t1.1, Cre03.g162000.t1.2, Cre06.g263850.t1.1, Cre08.g379350.t1.1, Cre08.g382350.t1.2, Cre12.g489400.t1.2, Cre12.g491600.t1.1, Cre02.g144650.t1.2, Cre02.g144750.t1.1, Cre02.g144700.t1.2, Cre06.g273750.t1.1